Nitrogen metabolism in Corynebacterium variabile (strain DSM 44702 / JCM 12073 / NCIMB 30131)
Subsystem of Path2Models BMID000000141302, a genome-scale metabolic model of Corynebacterium variabile (strain DSM 44702 / JCM 12073 / NCIMB 30131). It holds 15 reactions and 22 genes.
The model assigns no subsystems; reactions are grouped by the KEGG pathway of their KEGG reaction, so a group may be only a fragment of its pathway. Arrows are two-way because the pipeline did not curate directions.

1. L-Glutamate:ammonia ligase (ADP-forming), EC 6.3.1.2
   H(+) + L-glutamine zwitterion + ADP + phosphate <=> NH4(+) + ATP + L-glutamate  (intracellular)
   Genes: CVAR_1097 or CVAR_1118 or CVAR_1223 or MetaCyc_GHOU_1148_MONOMER or MetaCyc_GHOU_1171_MONOMER

2. L-Glutamate:NADP+ oxidoreductase (transaminating), EC 1.4.1.13
   H(+) + 2-oxoglutarate + L-glutamine zwitterion + NADPH <=> NADP(+) + 2 L-glutamate  (intracellular)
   Genes: CVAR_1493 or CVAR_2899 or CVAR_2900 or CVAR_1718 or CVAR_1128

3. L-glutamate:NAD+ oxidoreductase (transaminating), EC 1.4.1.14
   H(+) + NADH(2-) + 2-oxoglutarate + L-glutamine zwitterion <=> NAD(+) + 2 L-glutamate  (intracellular)
   Genes: CVAR_1493 or CVAR_2899 or CVAR_2900 or CVAR_1718 or CVAR_1128 or MetaCyc_GHOU_1550_MONOMER or MetaCyc_GHOU_2985_MONOMER or MetaCyc_GHOU_2986_MONOMER

4. L-Glutamate:NADP+ oxidoreductase (deaminating), EC 1.4.1.13, 1.4.1.2, 1.4.1.3, 1.4.1.4
   H2O + NADP(+) + L-glutamate <=> H(+) + NH4(+) + 2-oxoglutarate + NADPH  (intracellular)
   Genes: CVAR_1718 or CVAR_1493 or CVAR_2899 or CVAR_2900 or MetaCyc_GHOU_1783_MONOMER

5. L-glutamate:NAD+ oxidoreductase (deaminating), EC 1.4.1.2, 1.4.1.3, 1.4.1.4
   H2O + NAD(+) + L-glutamate <=> H(+) + NADH(2-) + NH4(+) + 2-oxoglutarate  (intracellular)
   Genes: CVAR_1718 or CVAR_1493 or CVAR_2899 or CVAR_2900

6. NIRBD-RXN.c, EC 1.6.6.-, 1.7.1.4
   5 H(+) + 3 NADH(2-) + nitrite <=> NH4(+) + 2 H2O + 3 NAD(+)  (intracellular)
   Genes: CVAR_2364 or CVAR_2365

7. nitrite:NAD+ oxidoreductase, EC 1.17.3.2, 1.7.1.1, 1.7.1.2
   H(+) + NADH(2-) + nitrate <=> nitrite + H2O + NAD(+)  (intracellular)

8. ethylnitronate:oxygen 2-oxidoreductase (nitrite-forming), EC 1.13.12.16
   H(+) + nitrite + H2O + flavin mononucleotide + acetaldehyde <=> FMNH2 + nitroethane + dioxygen  (intracellular)
   Genes: CVAR_2582

9. Nitrite reductase (NAD(P)H), EC 1.7.1.4
   5 H(+) + nitrite + 3 NADPH <=> NH4(+) + 2 H2O + 3 NADP(+)  (intracellular)
   Genes: CVAR_2364 or CVAR_2365 or MetaCyc_GHOU_2436_MONOMER or MetaCyc_GHOU_2437_MONOMER

10. nitrite:NADP+ oxidoreductase, EC 1.7.1.1, 1.7.1.2, 1.7.1.3
   H(+) + nitrate + NADPH <=> nitrite + H2O + NADP(+)  (intracellular)
   Genes: MetaCyc_GHOU_2435_MONOMER

11. Ammonia:ferredoxin oxidoreductase, EC 1.7.7.1
   7 H(+) + nitrite + 6 reduced ferredoxin <=> NH4(+) + 6 oxidized ferredoxin + 2 H2O  (intracellular)
   Genes: CVAR_2364 or CVAR_2365 or MetaCyc_GHOU_463_MONOMER

12. nitrite:ferredoxin oxidoreductase, EC 1.7.7.2
   nitrite + 2 oxidized ferredoxin + H2O <=> 2 reduced ferredoxin + nitrate  (intracellular)
   Genes: MetaCyc_GHOU_2435_MONOMER

13. nitrite:acceptor oxidoreductase, EC 1.7.99.4
   nitrite + H2O + an oxidized electron acceptor <=> nitrate + AH2  (intracellular)
   Genes: MetaCyc_GHOU_2435_MONOMER

14. ammonia:ferricytochrome-c oxidoreductase, EC 1.7.2.2
   6 H(+) + nitrite + 6 ferrocytochrome c <=> NH4(+) + 2 H2O + 6 ferricytochrome c  (intracellular)
   Genes: CVAR_2364 or CVAR_2365

15. carbonate hydro-lyase (carbon-dioxide-forming), EC 1.6.5.4, 4.2.1.1
   H(+) + bicarbonate <=> CO(2) + H2O  (intracellular)
   Genes: CVAR_0508